One subsystem of AGORA2 Capnocytophaga sp oral taxon 335 str F0486, a genome-scale metabolic model of Capnocytophaga sp oral taxon 335 str F0486, version 2.01: 3 reactions and 2 genes.

1. diaminopimelate epimerase, EC 5.1.1.7
   LL-2,6-Diaminoheptanedioate <-> meso-2,6-Diaminoheptanedioate  (cytosol)
   Genes: HMPREF1320_RS04035

2. diaminopimelate decarboxylase, EC 4.1.1.20
   meso-2,6-Diaminoheptanedioate + H+ -> CO2 + L-lysine  (cytosol)
   Genes: HMPREF1320_RS05730

3. L-2-Amino-6-oxopimelate conversion to 2,3,4,5-Tetrahydrodipicolinate (spontaneous)
   L-2-Amino-6-oxopimelate -> H2O + H+ + 2,3,4,5-Tetrahydrodipicolinate  (cytosol)

Subsystem: Lysine metabolism